Leucine Fermentation in an organism or community that the file does not name
Subsystem of W290_S156.asm1 (Gibbons-Lab/2023_cdiff_venturelli), a genome-scale metabolic model of an organism or community that the file does not name. It holds 5 reactions and 6 genes.
The model file names no subsystems; reactions are grouped by the subsystem or pathway that their identifiers have in BiGG, VMH, KEGG or MetaCyc, so a group may be only a fragment of its pathway.

reaction | equation | compartment | EC | gene rule | PMID
H2CPD | 4-Methyl-2-oxopentanoate + 2 H+ + NADH → (R)-2-hydroxyisocaproate + NAD+ | cytosol | - | W290_S156_k141_103_47 | -
H2CT | CoA + (R)-2-hydroxyisocaproate → (R)-2-hydroxyisocaproyl-CoA + H2O | cytosol | - | W290_S156_k141_103_48 | -
H2CD | (R)-2-hydroxyisocaproyl-CoA + H+ → H2O + 2-Isocaprenoyl-CoA | cytosol | - | W290_S156_k141_103_49 and W290_S156_k141_103_50 and W290_S156_k141_103_51 | -
L2OA | H+ + 2-Isocaprenoyl-CoA + NADH → 2-Isocaproyl-CoA + NAD+ | cytosol | - | W290_S156_k141_103_52 | -
ICCT | H2O + 2-Isocaproyl-CoA → CoA + H+ + Isocaproate | cytosol | - | W290_S156_k141_103_48 | -

Genes: W290_S156_k141_103_49, W290_S156_k141_103_50, W290_S156_k141_103_51, W290_S156_k141_103_47, W290_S156_k141_103_48, W290_S156_k141_103_52